Steroid degradation - Streptomyces sp. CNQ-509
KEGG pathway strc00984
Organism: Streptomyces sp. CNQ-509 (Prokaryotes > Bacteria > Actinomycetota > Streptomyces)
Projected from a reference pathway through KEGG orthologs, so not all of it need apply to this organism.
Class: Metabolism > Xenobiotics biodegradation and metabolism

Reactions
Cholesterol => Cholest-4-en-3-one. Cholesterol + Oxygen <=> Cholest-4-en-3-one + Hydrogen peroxide (R01459, EC 1.1.3.6). Catalysed by cholesterol oxidase: AA958_03655.
(2E)-3-[(3aS,4S,5R,7aS)-5-Hydroxy-7a-methyl-1-oxooctahydro-1H-inden-4-yl]prop-2-enoyl-CoA => 3-[(3aS,4S,5R,7aS)-5-Hydroxy-7a-methyl-1-oxooctahydro-1H-inden-4-yl]-3-hydroxypropanoyl-CoA. (2E)-3-[(3aS,4S,5R,7aS)-5-Hydroxy-7a-methyl-1-oxooctahydro-1H-inden-4-yl]prop-2-enoyl-CoA + H2O <=> 3-[(3aS,4S,5R,7aS)-5-Hydroxy-7a-methyl-1-oxooctahydro-1H-inden-4-yl]-3-hydroxypropanoyl-CoA (R13477, EC 4.2.1.-). Catalysed by enoyl-CoA hydratase: AA958_04545, AA958_29195.
3-[(3aS,4S,5R,7aS)-5-Hydroxy-7a-methyl-1-oxooctahydro-1H-inden-4-yl]-3-oxopropanoyl-CoA => Acetyl-CoA + (3aS,4S,5R,7aS)-5-Hydroxy-7a-methyl-1-oxooctahydro-1H-indene-4-carboxyl-CoA. 3-[(3aS,4S,5R,7aS)-5-Hydroxy-7a-methyl-1-oxooctahydro-1H-inden-4-yl]-3-oxopropanoyl-CoA + CoA <=> (3aS,4S,5R,7aS)-5-Hydroxy-7a-methyl-1-oxooctahydro-1H-indene-4-carboxyl-CoA + Acetyl-CoA (R13479, EC 2.3.1.16). Catalysed by acetyl-CoA acyltransferase: AA958_06345, AA958_27835.
9-Carboxy-6-methyl-3,7-dioxononanoyl-CoA => Acetyl-CoA + 7-Carboxy-4-methyl-5-oxoheptanoyl-CoA. 9-Carboxy-6-methyl-3,7-dioxononanoyl-CoA + CoA <=> 7-Carboxy-4-methyl-5-oxoheptanoyl-CoA + Acetyl-CoA (R13483, EC 2.3.1.16). Catalysed by acetyl-CoA acyltransferase: AA958_06345, AA958_27835.
(25R)-3-Oxocholest-4-en-26-oyl-CoA <=> (25S)-3-Oxocholest-4-en-26-oyl-CoA (R13462, EC 5.1.99.4). Catalysed by alpha-methylacyl-CoA racemase: AA958_32050.
5-Androstene-3,17-dione <=> Androstenedione (R09955, EC 5.3.3.1). Catalysed by steroid Delta-isomerase: AA958_00655.
3,24-Dioxocholest-4-en-26-oyl-CoA => Propanoyl-CoA + 3-Oxochol-4-en-24-oyl-CoA. 3,24-Dioxocholest-4-en-26-oyl-CoA + CoA <=> 3-Oxochol-4-en-24-oyl-CoA + Propanoyl-CoA (R13467, EC 2.3.1.16). Catalysed by acetyl-CoA acyltransferase: AA958_06345, AA958_27835.
3-Oxochol-4,22-dien-24-oyl-CoA => (22S)-Hydroxy-3-oxochol-4-en-24-oyl-CoA. 3-Oxochol-4,22-dien-24-oyl-CoA + H2O <=> (22S)-Hydroxy-3-oxochol-4-en-24-oyl-CoA (R13469). Catalysed by 3-oxochol-4,22-dien-24-oyl-CoA hydratase (S-form): AA958_07715.
3,22-Dioxochol-4-en-24-oyl-CoA => Acetyl-CoA + 3-Oxopregnene-20-carboxyl-CoA. 3,22-Dioxochol-4-en-24-oyl-CoA + CoA <=> 3-Oxopregnene-20-carboxyl-CoA + Acetyl-CoA (R13471, EC 2.3.1.16). Catalysed by acetyl-CoA acyltransferase: AA958_06345, AA958_27835.
